Cardiolipin Biosynthesis CL(i-14:0/a-17:0/a-15:0/i-17:0) (SMP0061511, PW062463)

Organism: Homo sapiens
Category: Disease

Steps:
1. NADH + Dihydroxyacetone phosphate + Hydrogen Ion => NAD + Glycerol 3-phosphate; catalyst: Glycerol-3-phosphate dehydrogenase [NAD(+)], cytoplasmic (GPD1)
2. Isotetradecanoyl-CoA + Glycerol 3-phosphate => Coenzyme A + LPA(i-14:0/0:0); catalyst: Glycerol-3-phosphate acyltransferase 1, mitochondrial (GPAM)
3. LPA(i-14:0/0:0) + Anteisoheptadecanoyl-CoA => Coenzyme A + PA(i-14:0/a-17:0); catalyst: 1-acyl-sn-glycerol-3-phosphate acyltransferase epsilon (AGPAT5)
4. PA(i-14:0/a-17:0) + Cytidine triphosphate => CDP-DG(i-14:0/a-17:0) + Pyrophosphate; catalyst: Phosphatidate cytidylyltransferase 2 (CDS2); EC 2.7.7.41
5. CDP-DG(i-14:0/a-17:0) + Glycerol 3-phosphate => Cytidine monophosphate + PGP(i-14:0/a-17:0); catalyst: CDP-diacylglycerol--glycerol-3-phosphate 3-phosphatidyltransferase, mitochondrial (PGS1); EC 2.7.8.5
6. Water + PGP(i-14:0/a-17:0) => PG(i-14:0/a-17:0) + Phosphate; catalyst: Phosphatidylglycerophosphatase and protein-tyrosine phosphatase 1 (PTPMT1)
7. PG(i-14:0/a-17:0) + CDP-DG(a-15:0/i-17:0) => Cytidine monophosphate + CL(i-14:0/a-17:0/a-15:0/i-17:0); catalyst: Cardiolipin synthase (CRLS1)

Linked pathways:
Glycolysis via Dihydroxyacetone phosphate

Proteins:
Phosphatidate cytidylyltransferase 2 (CDS2, O95674); Cardiolipin synthase (CRLS1, Q9UJA2); CDP-diacylglycerol--glycerol-3-phosphate 3-phosphatidyltransferase, mitochondrial (PGS1, Q32NB8); Glycerol-3-phosphate acyltransferase 1, mitochondrial (GPAM, Q9HCL2); Glycerol-3-phosphate dehydrogenase [NAD(+)], cytoplasmic (GPD1, P21695); Phosphatidylglycerophosphatase and protein-tyrosine phosphatase 1 (PTPMT1, Q8WUK0); 1-acyl-sn-glycerol-3-phosphate acyltransferase epsilon (AGPAT5, Q9NUQ2)

Metabolites:
Anteisoheptadecanoyl-CoA; CDP-DG(a-15:0/i-17:0); CDP-DG(i-14:0/a-17:0); CL(i-14:0/a-17:0/a-15:0/i-17:0); Coenzyme A; Cytidine monophosphate; Cytidine triphosphate; Dihydroxyacetone phosphate; Glycerol 3-phosphate; Hydrogen Ion; Isotetradecanoyl-CoA; LPA(i-14:0/0:0); NAD; NADH; PA(i-14:0/a-17:0); PG(i-14:0/a-17:0); PGP(i-14:0/a-17:0); Phosphate; Pyrophosphate; Water

Summary:
Cardiolipin (CL) is an important component of the inner mitochondrial membrane where it constitutes about 20% of the total lipid composition. It is essential for the optimal function of numerous enzymes that are involved in mitochondrial energy metabolism. (Wikipedia) Cardiolipin biosynthesis occurs mainly in the mitochondria, but there also exists an alternative synthesis route for CDP-diacylglycerol that takes place in the endoplasmic reticulum. This second route may supplement this pathway. All membrane-localized enzymes are coloured dark green in the image. First, dihydroxyacetone phosphate (or glycerone phosphate) from glycolysis is used by the cytosolic enzyme glycerol-3-phosphate dehydrogenase [NAD(+)] to synthesize sn-glycerol 3-phosphate. Second, the mitochondrial outer membrane enzyme glycerol-3-phosphate acyltransferase esterifies an acyl-group to the sn-1 position of sn-glycerol 3-phosphate to form 1-acyl-sn-glycerol 3-phosphate (lysophosphatidic acid or LPA). Third, the enzyme 1-acyl-sn-glycerol-3-phosphate acyltransferase converts LPA into phosphatidic acid (PA or 1,2-diacyl-sn-glycerol 3-phosphate) by esterifying an acyl-group to the sn-2 position of the glycerol backbone. PA is then transferred to the inner mitochondrial membrane to continue cardiolipin synthesis. Fourth, magnesium-dependent phosphatidate cytidylyltransferase catalyzes the conversion of PA into CDP-diacylglycerol. Fifth, CDP-diacylglycerol--glycerol-3-phosphate 3-phosphatidyltransferase synthesizes phosphatidylglycerophosphate (PGP). Sixth, phosphatidylglycerophosphatase and protein-tyrosine phosphatase dephosphorylates PGP to form phosphatidylglycerol (PG). Last, cardiolipin synthase catalyzes the synthesis of cardiolipin by transferring a phosphatidyl group from a second CDP-diacylglycerol to PG. It requires a divalent metal cation cofactor. Newly synthesized cardiolipins undergo remodeling, a process carried out by the enzyme tafazzin. A mutated tafazzin gene disrupts this post-synthetic remodeling and causes Barth syndrome (BTHS), an X-linked human disease (PMID: 16973164). BTHS patients seem to lack acyl specificity and consequently, many potential cardiolipin species can exist (PMID: 16226238).

References:
PMID 16678169, PMID 21173190, PMID 22409430, PMID 18238778, PMID 16460752, PMID 24549054, PMID 7772607, PMID 14702039, PMID 17974005